One subsystem of AGORA 1.03 Geobacillus stearothermophilus ATCC 7953, a genome-scale metabolic model of Geobacillus stearothermophilus ATCC 7953: 18 reactions and 4 genes.

reaction | equation | compartment | EC | gene rule | PMID
Hydrolysis of L-alanyl-L-aspartate | L-alanyl-L-aspartate + H2O <=> L-alanine + L-aspartate(1-) | cytosol | - | (g.241233.CDS.2728 or g.241233.CDS.2082) or g.241233.CDS.2801 or g.241233.CDS.2397 | -
Hydrolysis of L-alanyl-L-glutamine | L-alanyl-L-glutamine + H2O <=> L-alanine + L-glutamine | cytosol | - | (g.241233.CDS.2082 or g.241233.CDS.2728) or g.241233.CDS.2801 or g.241233.CDS.2397 | -
Hydrolysis of L-alanyl-L-glutamate | L-alanyl-L-glutamate + H2O <=> L-alanine + L-glutamate(1-) | cytosol | - | (g.241233.CDS.2082 or g.241233.CDS.2728) or g.241233.CDS.2801 or g.241233.CDS.2397 | -
Hydrolysis of L-alanylglycine | L-alanylglycine + H2O <=> L-alanine + Glycine | cytosol | - | (g.241233.CDS.2082 or g.241233.CDS.2728) or g.241233.CDS.2801 or g.241233.CDS.2397 | -
Hydrolysis of L-alanyl-L-histidine | L-alanyl-L-histidine + H2O <=> L-alanine + L-histidine | cytosol | - | (g.241233.CDS.2728 or g.241233.CDS.2082) or g.241233.CDS.2801 or g.241233.CDS.2397 | -
Hydrolysis of L-alanyl-L-leucine | L-alanyl-L-leucine + H2O <=> L-alanine + L-leucine | cytosol | - | (g.241233.CDS.2082 or g.241233.CDS.2728) or g.241233.CDS.2801 or g.241233.CDS.2397 | -
Hydrolysis of L-alanyl-L-threonine | L-alanyl-L-threonine + H2O <=> L-alanine + L-threonine | cytosol | - | (g.241233.CDS.2082 or g.241233.CDS.2728) or g.241233.CDS.2801 or g.241233.CDS.2397 | -
Hydrolysis of L-methionyl-L-alanine | H2O + L-methionyl-L-alanine <=> L-alanine + L-methionine | cytosol | - | (g.241233.CDS.2082 or g.241233.CDS.2728) or g.241233.CDS.2801 or g.241233.CDS.2397 | -
Hydrolysis of Glycyl-L-methionine | Glycyl-L-methionine + H2O <=> Glycine + L-methionine | cytosol | - | (g.241233.CDS.2728 or g.241233.CDS.2082) or g.241233.CDS.2801 or g.241233.CDS.2397 | -
Hydrolysis of Glycyl-L-asparagine | Glycyl-L-asparagine + H2O <=> L-asparagine + Glycine | cytosol | - | (g.241233.CDS.2082 or g.241233.CDS.2728) or g.241233.CDS.2801 or g.241233.CDS.2397 | -
Hydrolysis of Glycyl-L-aspartate | Glycyl-L-aspartate + H2O <=> L-aspartate(1-) + Glycine | cytosol | - | (g.241233.CDS.2082 or g.241233.CDS.2728) or g.241233.CDS.2801 or g.241233.CDS.2397 | -
Hydrolysis of Glycyl-L-glutamine | Glycyl-L-glutamine + H2O <=> L-glutamine + Glycine | cytosol | - | (g.241233.CDS.2728 or g.241233.CDS.2082) or g.241233.CDS.2801 or g.241233.CDS.2397 | -
Hydrolysis of Glycyl-L-glutamate | Glycyl-L-glutamate + H2O <=> L-glutamate(1-) + Glycine | cytosol | - | (g.241233.CDS.2728 or g.241233.CDS.2082) or g.241233.CDS.2801 or g.241233.CDS.2397 | -
Hydrolysis of Glycylleucine | Glycylleucine + H2O <=> Glycine + L-leucine | cytosol | 3.4.11.2 | (g.241233.CDS.2082 or g.241233.CDS.2728) or g.241233.CDS.2801 or g.241233.CDS.2397 | -
Hydrolysis of Glycylphenylalanine | Glycylphenylalanine + H2O <=> Glycine + L-phenylalanine | cytosol | 3.4.11.2, 3.4.13 | (g.241233.CDS.2082 or g.241233.CDS.2728) or g.241233.CDS.2801 or g.241233.CDS.2397 | -
Hydrolysis of Prolylglycine | Glycylproline + H2O <=> Glycine + L-proline | cytosol | 3.4.13.18 | (g.241233.CDS.2728 or g.241233.CDS.2082) or g.241233.CDS.2801 or g.241233.CDS.2397 | -
Hydrolysis of Glycyl-L-tyrosine | Glycyl-L-tyrosine + H2O <=> Glycine + L-tyrosine | cytosol | - | (g.241233.CDS.2082 or g.241233.CDS.2728) or g.241233.CDS.2801 or g.241233.CDS.2397 | -
Gly-Cys aminopeptidase | Gly-Cys + H2O => L-cysteine + Glycine | cytosol | - | (g.241233.CDS.2728 or g.241233.CDS.2082) or g.241233.CDS.2801 or g.241233.CDS.2397 | -

Subsystem: Peptide metabolism